One subsystem of 1352.8996 (emmamglass/PATHGENN), a genome-scale metabolic model of Enterococcus faecium: 4 reactions and 3 genes.
The model file names no subsystems; reactions are grouped by the subsystem or pathway that their identifiers have in BiGG, VMH, KEGG or MetaCyc, so a group may be only a fragment of its pathway.
Identifiers like efau:EFAU085_01787 are KEGG genes, often of other species, which seem to stand in for this genome's matching genes.

1. Glycochenodeoxycholate amidohydrolase, EC 3.5.1.24
   Glycochenodeoxycholate + H2O ⇌ Chenodiol + Glycine  (cytosol)
   Genes: efau:EFAU085_01787 or efc:EFAU004_01766 or efc:EFAU004_01892

2. Glycocholate amidohydrolase, EC 3.5.1.24
   Glycocholate + H2O ⇌ Cholate + Glycine  (cytosol)
   Genes: efau:EFAU085_01787 or efc:EFAU004_01766 or efc:EFAU004_01892

3. Taurocholate amidohydrolase, EC 3.5.1.24
   Taurocholate + H2O ⇌ Taurine + Cholate  (cytosol)
   Genes: efau:EFAU085_01787 or efc:EFAU004_01766 or efc:EFAU004_01892

4. chenodeoxycholoyltaurine amidohydrolase, EC 3.5.1.24, 3.5.1.74
   Taurochenodeoxycholate + H2O ⇌ Taurine + Chenodiol  (cytosol)
   Genes: efau:EFAU085_01787 or efc:EFAU004_01766 or efc:EFAU004_01892

Subsystem: Primary bile acid biosynthesis